FSW8-bin-2 (celawson87/reverseEcology): Amino sugar and nucleotide sugar metabolism
Organism: an organism or community that the file does not name
7 reactions and 7 genes.
The model file names no subsystems; reactions are grouped by the subsystem or pathway that their identifiers have in BiGG, VMH, KEGG or MetaCyc, so a group may be only a fragment of its pathway.

1. ATP:L-arabinose 1-phosphotransferase (rxn01287_c), EC 2.7.1.46
   ATP + L-Arabinose <=> ADP + H+ + beta-L-Arabinose 1-phosphate  (cytosol)
   Genes: FSW8-bin-2_CDS_2235

2. UDP-N-acetylmuramate:NADP+ oxidoreductase (rxn02285_c), EC 1.1.1.158, 1.3.1.98
   NADP + UDP-MurNAc <=> NADPH + H+ + UDP-N-acetylglucosamine enolpyruvate  (cytosol)
   Genes: FSW8-bin-2_CDS_2578

3. Phosphoenolpyruvate UDP N acetyl D glucosamine 1 carboxyvinyl transferase (rxn00461_c), EC 2.5.1.7
   UDP-N-acetylglucosamine + Phosphoenolpyruvate <=> Phosphate + UDP-N-acetylglucosamine enolpyruvate  (cytosol)
   Genes: FSW8-bin-2_CDS_2012

4. Acetyl-CoA:D-glucosamine-1-phosphate N-acetyltransferase (rxn03638_c), EC 2.3.1.157
   Acetyl-CoA + D-Glucosamine1-phosphate => CoA + H+ + N-Acetyl-D-glucosamine1-phosphate  (cytosol)
   Genes: (FSW8-bin-2_CDS_2438 or FSW8-bin-2_CDS_2591) and (FSW8-bin-2_CDS_2591 or FSW8-bin-2_CDS_2438)

5. UTP:N-acetyl-alpha-D-glucosamine-1-phosphate uridylyltransferase (rxn00293_c), EC 2.7.7.23
   UTP + N-Acetyl-D-glucosamine1-phosphate <=> PPi + UDP-N-acetylglucosamine  (cytosol)
   Genes: (FSW8-bin-2_CDS_2438 or FSW8-bin-2_CDS_2591) and (FSW8-bin-2_CDS_2438 or FSW8-bin-2_CDS_2591)

6. UDP-N-acetyl-D-glucosamine 4-epimerase (rxn00295_c), EC 5.1.3.2, 5.1.3.7
   UDP-N-acetylglucosamine <=> UDP-N-acetyl-D-galactosamine  (cytosol)
   Genes: FSW8-bin-2_CDS_1488

7. D-Glucosamine 1-phosphate 1,6-phosphomutase (rxn01485_c), EC 5.4.2.10
   D-Glucosamine1-phosphate <=> D-Glucosamine phosphate  (cytosol)
   Genes: FSW8-bin-2_CDS_2526

Genes: FSW8-bin-2_CDS_2235, FSW8-bin-2_CDS_1488, FSW8-bin-2_CDS_2578, FSW8-bin-2_CDS_2012, FSW8-bin-2_CDS_2438, FSW8-bin-2_CDS_2591, FSW8-bin-2_CDS_2526